Generated from BioCyc Pathway/Genome Database (bernardnguyen/RetSynth): PWY-6728, PWY-561, PWY-5690, PWY-5464, TCA, TCA-GLYOX-BYPASS, GLYCOLYSIS-TCA-GLYOX-BYPASS, PWY-7254, PWY-6969, P105-PWY
Organism: an organism or community that the file does not name
6 reactions and 15 genes.

1. RXN-14971[CCO-MIT-IMEM]-SUC/CPD-9728//FUM/REDUCED-MENAQUINONE.52., EC 1.3.5.1
   succinate [CCO-CYTOSOL] + menaquinone-8 [CCO-MIT-IMEM] → fumarate [CCO-CYTOSOL] + menaquinol-8 [CCO-MIT-IMEM]
   Genes: Rv3318

2. RXN-14971[CCO-PM-BAC-NEG]-SUC/CPD-9728//FUM/REDUCED-MENAQUINONE.54., EC 1.3.5.1
   succinate [CCO-CYTOSOL] + menaquinone-8 [CCO-PM-BAC-NEG] → fumarate [CCO-CYTOSOL] + menaquinol-8 [CCO-PM-BAC-NEG]
   Genes: Rv3318

3. RXN-14971[CCO-OUT-CCO-IN]-SUC/CPD-9728//FUM/REDUCED-MENAQUINONE.54., EC 1.3.5.1
   succinate [CCO-IN] + menaquinone-8 [CCO-OUT-CCO-IN] → fumarate [CCO-IN] + menaquinol-8 [CCO-OUT-CCO-IN]
   Genes: (AT5G66760 and AT5G40650 and AT5G09600 and AT4G32210 and AT2G46505 and AT1G47420 and AT1G08480 and AT5G62575 and AT3G47833 and AT2G46390) or (YDR178W and YKL141W and YKL148C and YLL041C) or (Rv3318)

4. RXN-14971[CCO-MIT-IMEM]-SUC/UBIQUINONE-8//FUM/CPD-9956.45., EC 1.3.5.1
   succinate [CCO-CYTOSOL] + ubiquinone-8 [CCO-MIT-IMEM] → fumarate [CCO-CYTOSOL] + ubiquinol-8 [CCO-MIT-IMEM]
   Genes: Rv3318

5. RXN-14971[CCO-PM-BAC-NEG]-SUC/UBIQUINONE-8//FUM/CPD-9956.47., EC 1.3.5.1
   succinate [CCO-CYTOSOL] + ubiquinone-8 [CCO-PM-BAC-NEG] → fumarate [CCO-CYTOSOL] + ubiquinol-8 [CCO-PM-BAC-NEG]
   Genes: Rv3318

6. RXN-14971[CCO-OUT-CCO-IN]-SUC/UBIQUINONE-8//FUM/CPD-9956.47., EC 1.3.5.1
   succinate [CCO-IN] + ubiquinone-8 [CCO-OUT-CCO-IN] → fumarate [CCO-IN] + ubiquinol-8 [CCO-OUT-CCO-IN]
   Genes: (AT5G66760 and AT5G40650 and AT5G09600 and AT4G32210 and AT2G46505 and AT1G47420 and AT1G08480 and AT5G62575 and AT3G47833 and AT2G46390) or (YDR178W and YKL141W and YKL148C and YLL041C) or (Rv3318)